Path2Models BMID000000140246: Pantothenate and CoA biosynthesis
Organism: Rhodopseudomonas palustris (strain BisA53)
19 reactions and 36 genes.
The model assigns no subsystems; reactions are grouped by the KEGG pathway of their KEGG reaction, so a group may be only a fragment of its pathway. Arrows are two-way because the pipeline did not curate directions.

1. pyruvate:pyruvate acetaldehydetransferase (decarboxylating) (MNXR392_i), EC 2.2.1.6, 4.1.3.18
   H(+) + 2 pyruvate <-> CO(2) + 2-acetyllactate  (intracellular)
   Genes: RPE_1801 or RPE_2004 or RPE_2187 or RPE_2189 or RPE_4300 or MetaCyc_GHR9_2206_MONOMER or MetaCyc_GHR9_3232_MONOMER or MetaCyc_GHR9_2208_MONOMER

2. 2,3-Dihydroxy-3-methylbutanoate:NADP+ oxidoreductase (isomerizing) (MNXR3145_i), EC 1.1.1.86
   H(+) + 2-acetyllactate + NADPH <-> NADP(+) + 2,3-dihydroxy-3-methylbutanoate  (intracellular)
   Genes: RPE_2195 or MetaCyc_GHR9_2213_MONOMER

3. 2,3-Dihydroxy-3-methylbutanoate hydro-lyase (MNXR1535_i), EC 4.2.1.9
   2,3-dihydroxy-3-methylbutanoate <-> H2O + 3-methyl-2-oxobutanoate  (intracellular)
   Genes: RPE_2261 or RPE_3688 or RPE_4363 or MetaCyc_GHR9_2280_MONOMER or MetaCyc_GHR9_3726_MONOMER or MetaCyc_GHR9_4409_MONOMER

4. L-Valine:2-oxoglutarate aminotransferase (MNXR32586_i), EC 2.6.1.42, 2.6.1.6
   3-methyl-2-oxobutanoate + L-glutamate <-> L-valine zwitterion + 2-oxoglutarate  (intracellular)
   Genes: RPE_1423 or MetaCyc_GHR9_1440_MONOMER

5. 5,10-Methylenetetrahydrofolate:3-methyl-2-oxobutanoate hydroxymethyltransferase (MNXR3626_i), EC 2.1.2.11
   (6R)-5,10-methylenetetrahydrofolate + H2O + 3-methyl-2-oxobutanoate <-> (6S)-5,6,7,8-tetrahydrofolate + 2-dehydropantoate  (intracellular)
   Genes: RPE_3348 or MetaCyc_GHR9_3381_MONOMER

6. (R)-Pantoate:NADP+ 2-oxidoreductase (MNXR1788_i), EC 1.1.1.169
   H(+) + NADPH + 2-dehydropantoate <-> NADP(+) + (R)-pantoate  (intracellular)
   Genes: RPE_0019 or RPE_1954 or MetaCyc_GHR9_19_MONOMER or MetaCyc_GHR9_1971_MONOMER

7. (R)-Pantoate:beta-alanine ligase (AMP-forming) (MNXR4088_i), EC 6.3.2.1
   H(+) + diphosphate(3-) + AMP + (R)-pantothenate <-> beta-alanine zwitterion + ATP + (R)-pantoate  (intracellular)
   Genes: RPE_3413 or MetaCyc_GHR9_3446_MONOMER

8. Pantothenate amidohydrolase (MNXR6078_i), EC 3.5.1.22
   H2O + (R)-pantothenate <-> beta-alanine zwitterion + (R)-pantoate  (intracellular)
   Genes: RPE_3413

9. N-[(R)-4'-Phosphopantothenoyl]-L-cysteine carboxy-lyase (MNXR4382_i), EC 4.1.1.36
   H(+) + N-[(R)-4-phosphonatopantothenoyl]-L-cysteinate <-> CO(2) + D-pantetheine 4'-phosphate  (intracellular)
   Genes: RPE_0467 or MetaCyc_GHR9_472_MONOMER

10. ATP:pantothenate 4'-phosphotransferase (MNXR5843_i), EC 2.7.1.33, 2.7.1.34
   H(+) + D-pantetheine 4'-phosphate + ADP <-> pantetheine + ATP  (intracellular)
   Genes: RPE_0364

11. ATP:pantetheine-4'-phosphate adenylyltransferase (MNXR4514_i), EC 2.7.7.3
   H(+) + ATP + D-pantetheine 4'-phosphate <-> diphosphate(3-) + 3'-dephospho-CoA(2-)  (intracellular)
   Genes: RPE_2766 or MetaCyc_GHR9_2795_MONOMER

12. ATP:dephospho-CoA 3'-phosphotransferase (MNXR1772_i), EC 2.7.1.24
   H(+) + CoA + ADP <-> ATP + 3'-dephospho-CoA(2-)  (intracellular)
   Genes: RPE_0378 or MetaCyc_GHR9_381_MONOMER

13. Dephospho-CoA nucleotidohydrolase (MNXR1773_i), EC 3.6.1.9
   H2O + 3'-dephospho-CoA(2-) <-> 2 H(+) + AMP + D-pantetheine 4'-phosphate  (intracellular)
   Genes: RPE_2766

14. [Acyl-carrier-protein] 4'-pantetheine-phosphohydrolase (MNXR35616_i), EC 3.1.4.14
   H2O + holo-[acyl-carrier protein] <-> apo-[acyl-carrier protein] + D-pantetheine 4'-phosphate  (intracellular)

15. CoA:apo-[acyl-carrier-protein] pantetheinephosphotransferase (MNXR35618_i), EC 2.7.8.-, 2.7.8.7
   CoA + apo-[acyl-carrier protein] <-> adenosine 3',5'-bisphosphate + holo-[acyl-carrier protein]  (intracellular)
   Genes: RPE_3024 or MetaCyc_GHR9_3057_MONOMER

16. (R)-4'-Phosphopantothenate:L-cysteine ligase (MNXR4401_i), EC 6.3.2.5
   H(+) + diphosphate(3-) + AMP + N-[(R)-4-phosphonatopantothenoyl]-L-cysteinate <-> ATP + (R)-4'-phosphopantothenate + L-cysteine zwitterion  (intracellular)
   Genes: RPE_0467

17. (R)-4'-Phosphopantothenate:L-cysteine ligase (MNXR4400_i), EC 6.3.2.5
   (R)-4'-phosphopantothenate + L-cysteine zwitterion + CTP(3-) <-> H(+) + diphosphate(3-) + CMP + N-[(R)-4-phosphonatopantothenoyl]-L-cysteinate  (intracellular)
   Genes: RPE_0467 or MetaCyc_GHR9_472_MONOMER

18. ATP:pantothenate 4'-phosphotransferase (MNXR15661_i), EC 2.7.1.33
   H(+) + N-[(R)-4-phosphonatopantothenoyl]-L-cysteinate + ADP <-> ATP + N-[(R)-pantothenoyl]-L-cysteinate  (intracellular)
   Genes: RPE_0364

19. ATP:pantothenate 4'-phosphotransferase (MNXR4362_i), EC 2.7.1.33
   H(+) + (R)-4'-phosphopantothenate + ADP <-> ATP + (R)-pantothenate  (intracellular)
   Genes: RPE_0364 or MetaCyc_GHR9_367_MONOMER